Pathway: Nucleotide excision repair - Leifsonia xyli subsp. cynodontis DSM 46306
KEGG pathway lxy03420
Organism: Leifsonia xyli subsp. cynodontis DSM 46306 (Prokaryotes > Bacteria > Actinomycetota > Leifsonia)
The steps and any description are KEGG's general ones. This genome's genes are matched to them by orthology.
Class: Genetic Information Processing > Replication and repair

[Genes]
* O159_19790: transcription-repair coupling factor [K03723; EC 5.6.2.4]
* O159_12590: excinuclease ABC subunit A [K03701]
* O159_12560: excinuclease ABC subunit B [K03702]
* O159_12600: excinuclease ABC subunit C [K03703]
* O159_05550: ATP-dependent DNA helicase II [K03657; EC 5.6.2.4]
* O159_08770: ATP-dependent DNA helicase [K03657; EC 5.6.2.4]
* O159_08860: ATP-dependent DNA helicase II [K03657; EC 5.6.2.4]
* O159_12520: DNA polymerase I [K02335; EC 2.7.7.7]
* O159_10690: NAD-dependent DNA ligase LigA [K01972; EC 6.5.1.2]
* O159_06820: DNA repair helicase [K10843; EC 5.6.2.4]
